A KEGG organism pathway
Organism: Saccharolobus islandicus HVE10/4 (Prokaryotes > Archaea > Thermoproteota > Saccharolobus) (part 1 of 2)
The steps and any description are KEGG's general ones. This genome's genes are matched to them by orthology.

[Reaction sequence 1]
1) Acetyl-CoA <=> Malonyl-CoA. ATP + Acetyl-CoA + HCO3- <=> ADP + Orthophosphate + Malonyl-CoA (R00742, EC 6.4.1.2). Catalysed by acetyl-CoA/propionyl-CoA carboxylase: SiH_0261; acetyl-CoA/propionyl-CoA carboxylase: SiH_0259; biotin carboxyl carrier protein: SiH_0260.
2) Malonyl-CoA <=> 3-Oxopropanoate. 3-Oxopropanoate + CoA + NADP+ <=> Malonyl-CoA + NADPH + H+ (R00740, EC 1.2.1.75). Catalysed by malonyl-CoA/succinyl-CoA reductase (NADPH): SiH_2755.
3) 3-Oxopropanoate <=> 3-Hydroxypropanoate. 3-Hydroxypropanoate + NADP+ <=> 3-Oxopropanoate + NADPH + H+ (R09289, EC 1.1.1.298). Catalysed by 3-hydroxypropionate dehydrogenase (NADP+): SiH_1456.
4) 3-Hydroxypropanoate <=> 3-Hydroxypropionyl-CoA. 3-Hydroxypropionyl-CoA + Diphosphate + AMP <=> 3-Hydroxypropanoate + CoA + ATP (R09286, EC 6.2.1.36). Catalysed by 3-hydroxypropionyl-coenzyme A synthetase: SiH_2103.
5) 3-Hydroxypropionyl-CoA <=> Propenoyl-CoA. 3-Hydroxypropionyl-CoA <=> Propenoyl-CoA + H2O (R03045, EC 4.2.1.116, 4.2.1.17). Catalysed by enoyl-CoA hydratase: SiH_2641; 3-hydroxypropionyl-coenzyme A dehydratase: SiH_1448.
6) Propenoyl-CoA <=> Propanoyl-CoA. Propanoyl-CoA + NADP+ <=> Propenoyl-CoA + NADPH + H+ (R00919, EC 1.3.1.84). Catalysed by acryloyl-coenzyme A reductase: SiH_0293, SiH_1323.
7) Propanoyl-CoA <=> (S)-Methylmalonyl-CoA. ATP + Propanoyl-CoA + HCO3- <=> ADP + Orthophosphate + (S)-Methylmalonyl-CoA (R01859, EC 6.4.1.3). Catalysed by acetyl-CoA/propionyl-CoA carboxylase: SiH_0261; acetyl-CoA/propionyl-CoA carboxylase: SiH_0259; biotin carboxyl carrier protein: SiH_0260.
8) (S)-Methylmalonyl-CoA <=> (R)-Methylmalonyl-CoA. (R)-Methylmalonyl-CoA <=> (S)-Methylmalonyl-CoA (R02765, EC 5.1.99.1). Catalysed by methylmalonyl-CoA/ethylmalonyl-CoA epimerase: SiH_0222.
9) (R)-Methylmalonyl-CoA <=> Succinyl-CoA (R00833, EC 5.4.99.2). Catalysed by methylmalonyl-CoA mutase, N-terminal domain: SiH_0221; methylmalonyl-CoA mutase, C-terminal domain: SiH_0076.
10) Succinyl-CoA <=> Succinate semialdehyde. Succinyl-CoA + NADPH + H+ <=> Succinate semialdehyde + NADP+ + CoA (R09280, EC 1.2.1.76). Catalysed by malonyl-CoA/succinyl-CoA reductase (NADPH): SiH_2755; succinyl-CoA reductase: SiH_0568.
11) Succinate semialdehyde <=> 4-Hydroxybutanoic acid. 4-Hydroxybutanoic acid + NADP+ <=> Succinate semialdehyde + H+ + NADPH (R09281, EC 1.1.1.-). Catalysed by succinate semialdehyde reductase (NADPH): SiH_1606.
12) 4-Hydroxybutanoic acid <=> 4-Hydroxybutyryl-CoA. 4-Hydroxybutanoic acid + ATP + CoA <=> 4-Hydroxybutyryl-CoA + AMP + Diphosphate (R09279, EC 6.2.1.40). Catalysed by 4-hydroxybutyrate---CoA ligase (AMP-forming): SiH_0833.
13) 4-Hydroxybutyryl-CoA <=> Crotonoyl-CoA. 4-Hydroxybutyryl-CoA <=> Crotonoyl-CoA + H2O (R10782, EC 4.2.1.120). Catalysed by 4-hydroxybutyryl-CoA dehydratase / vinylacetyl-CoA-Delta-isomerase: SiH_0300, SiH_2522.
14) Crotonoyl-CoA <=> (S)-3-Hydroxybutanoyl-CoA. (S)-3-Hydroxybutanoyl-CoA <=> Crotonoyl-CoA + H2O (R03026, EC 4.2.1.17). Catalysed by enoyl-CoA hydratase: SiH_2641; enoyl-CoA hydratase / 3-hydroxyacyl-CoA dehydrogenase: SiH_0309, SiH_2299, SiH_2380.
15) (S)-3-Hydroxybutanoyl-CoA <=> Acetoacetyl-CoA. (S)-3-Hydroxybutanoyl-CoA + NAD+ <=> Acetoacetyl-CoA + NADH + H+ (R01975, EC 1.1.1.35). Catalysed by enoyl-CoA hydratase / 3-hydroxyacyl-CoA dehydrogenase: SiH_0309, SiH_2299, SiH_2380.
16) Acetoacetyl-CoA <=> Acetyl-CoA. 2 Acetyl-CoA <=> CoA + Acetoacetyl-CoA (R00238, EC 2.3.1.16, 2.3.1.9). Catalysed by acetyl-CoA C-acetyltransferase: SiH_0179, SiH_0621, SiH_0622, SiH_1553, SiH_2378, SiH_2561, SiH_2640; acetyl-CoA acyltransferase: SiH_0294.

[Reaction sequence 2]
1) D-Gluconic acid <=> 2-Dehydro-3-deoxy-D-gluconate. D-Gluconic acid <=> 2-Dehydro-3-deoxy-D-gluconate + H2O (R01538, EC 4.2.1.140). Catalysed by gluconate/galactonate dehydratase: SiH_2107, SiH_2603.
2) 2-Dehydro-3-deoxy-D-gluconate <=> D-Glyceraldehyde + Pyruvate (R08570, EC 4.1.2.55). Catalysed by 2-dehydro-3-deoxy-phosphogluconate/2-dehydro-3-deoxy-6-phosphogalactonate aldolase: SiH_2108.
3) New starting compound: D-Galactonate <=> 2-Dehydro-3-deoxy-D-galactonate. D-Galactonate <=> 2-Dehydro-3-deoxy-D-galactonate + H2O (R03033, EC 4.2.1.140). Catalysed by gluconate/galactonate dehydratase: SiH_2107, SiH_2603.
4) 2-Dehydro-3-deoxy-D-galactonate <=> D-Glyceraldehyde + Pyruvate. 2-Dehydro-3-deoxy-D-galactonate <=> Pyruvate + D-Glyceraldehyde (R10616, EC 4.1.2.55). Catalysed by 2-dehydro-3-deoxy-phosphogluconate/2-dehydro-3-deoxy-6-phosphogalactonate aldolase: SiH_2108.
5) D-Glyceraldehyde <=> D-Glycerate. D-Glyceraldehyde + H2O + Acceptor <=> D-Glycerate + Reduced acceptor (R10324, EC 1.2.99.8). Catalysed by glyceraldehyde dehydrogenase large subunit: SiH_2626; glyceraldehyde dehydrogenase medium subunit: SiH_2628; glyceraldehyde dehydrogenase small subunit: SiH_2627.

[Reaction sequence 3]
1) D-Fructose 6-phosphate <=> D-arabino-Hex-3-ulose 6-phosphate. D-arabino-Hex-3-ulose 6-phosphate <=> D-Fructose 6-phosphate (R05339, EC 5.3.1.27). Catalysed by 6-phospho-3-hexuloisomerase: SiH_1931.
2) D-arabino-Hex-3-ulose 6-phosphate <=> D-Ribulose 5-phosphate. D-Ribulose 5-phosphate + Formaldehyde <=> D-arabino-Hex-3-ulose 6-phosphate (R05338, EC 4.1.2.43). Catalysed by 3-hexulose-6-phosphate synthase: SiH_1876.
3) D-Ribulose 5-phosphate <=> D-Ribose 5-phosphate. D-Ribose 5-phosphate <=> D-Ribulose 5-phosphate (R01056, EC 5.3.1.6). Catalysed by ribose 5-phosphate isomerase A: SiH_1189.

[Reaction sequence 4]
1) Phosphoenolpyruvate + CO2 <=> Oxaloacetate. Orthophosphate + Oxaloacetate <=> H2O + Phosphoenolpyruvate + CO2 (R00345, EC 4.1.1.31). Catalysed by phosphoenolpyruvate carboxylase: SiH_0069.
2) Oxaloacetate <=> (S)-Malate. (S)-Malate + NAD+ <=> Oxaloacetate + NADH + H+ (R00342, EC 1.1.1.37). Catalysed by malate dehydrogenase: SiH_2685.

[Reaction sequence 5]
1) Acetyl-CoA <=> Pyruvate. 2 Reduced ferredoxin + Acetyl-CoA + CO2 + 2 H+ <=> 2 Oxidized ferredoxin + Pyruvate + CoA (R01196, EC 1.2.7.1, 1.2.7.11). Catalysed by pyruvate ferredoxin oxidoreductase alpha subunit: SiH_0346, SiH_2505; pyruvate ferredoxin oxidoreductase beta subunit: SiH_0345, SiH_0372, SiH_2506; pyruvate ferredoxin oxidoreductase delta subunit: SiH_0347, SiH_0374, SiH_2504; pyruvate ferredoxin oxidoreductase gamma subunit: SiH_0375, SiH_2503; 2-oxoglutarate/2-oxoacid ferredoxin oxidoreductase subunit alpha: SiH_2425; 2-oxoglutarate/2-oxoacid ferredoxin oxidoreductase subunit beta: SiH_2424.
2) Pyruvate <=> Phosphoenolpyruvate. ATP + Pyruvate + H2O <=> AMP + Phosphoenolpyruvate + Orthophosphate (R00199, EC 2.7.9.2). Catalysed by pyruvate, water dikinase: SiH_1281.
3) Phosphoenolpyruvate <=> Oxaloacetate. Reaction R00345 (SiH_0069), as in step 1 of reaction sequence 4.
4) Oxaloacetate <=> (S)-Malate. Reaction R00342 (SiH_2685), as in step 2 of reaction sequence 4.
5) (S)-Malate <=> Fumarate. (S)-Malate <=> Fumarate + H2O (R01082, EC 4.2.1.2). Catalysed by fumarate hydratase, class II: SiH_1107.
6) Fumarate <=> Succinate. Quinone + Succinate <=> Hydroquinone + Fumarate (R02164, EC 1.3.5.1). Catalysed by succinate dehydrogenase flavoprotein subunit: SiH_0159; succinate dehydrogenase iron-sulfur subunit: SiH_0160; succinate dehydrogenase cytochrome b subunit: SiH_0161; succinate dehydrogenase subunit D: SiH_0162.
7) Succinate <=> Succinyl-CoA. ATP + Succinate + CoA <=> ADP + Orthophosphate + Succinyl-CoA (R00405, EC 6.2.1.5). Catalysed by succinyl-CoA synthetase alpha subunit: SiH_0281; succinyl-CoA synthetase beta subunit: SiH_0282.
8) Succinyl-CoA <=> Succinate semialdehyde. Reaction R09280 (SiH_2755, SiH_0568), as in step 10 of reaction sequence 1.
9) Succinate semialdehyde <=> 4-Hydroxybutanoic acid. Reaction R09281 (SiH_1606), as in step 11 of reaction sequence 1.
10) 4-Hydroxybutanoic acid <=> 4-Hydroxybutyryl-CoA. Reaction R09279 (SiH_0833), as in step 12 of reaction sequence 1.
11) 4-Hydroxybutyryl-CoA <=> Crotonoyl-CoA. Reaction R10782 (SiH_0300, SiH_2522), as in step 13 of reaction sequence 1.
12) Crotonoyl-CoA <=> (S)-3-Hydroxybutanoyl-CoA. Reaction R03026 (SiH_2641, SiH_0309, SiH_2299, SiH_2380), as in step 14 of reaction sequence 1.
13) (S)-3-Hydroxybutanoyl-CoA <=> Acetoacetyl-CoA. Reaction R01975 (SiH_0309, SiH_2299, SiH_2380), as in step 15 of reaction sequence 1.
14) Acetoacetyl-CoA <=> Acetyl-CoA. Reaction R00238 (SiH_0179, SiH_0621, SiH_0622, SiH_1553, SiH_2378, SiH_2561, SiH_2640, SiH_0294), as in step 16 of reaction sequence 1.

[Reaction sequence 6 (genes listed for only part of it)]
1) Acetyl-CoA <=> Pyruvate. Reaction R01196 (SiH_0346, SiH_2505, SiH_0345, SiH_0372, SiH_2506, SiH_0347, SiH_0374, SiH_2504, SiH_0375, SiH_2503, SiH_2425, SiH_2424), as in step 1 of reaction sequence 5.
2) Pyruvate <=> Phosphoenolpyruvate. Reaction R00199 (SiH_1281), as in step 2 of reaction sequence 5.
3) Phosphoenolpyruvate <=> Oxaloacetate. Reaction R00345 (SiH_0069), as in step 1 of reaction sequence 4.
4) Oxaloacetate <=> (S)-Malate. Reaction R00342 (SiH_2685), as in step 2 of reaction sequence 4.
5) (S)-Malate <=> Fumarate. Reaction R01082 (SiH_1107), as in step 5 of reaction sequence 5.
6) Fumarate <=> Succinate. Reaction R02164 (SiH_0159, SiH_0160, SiH_0161, SiH_0162), as in step 6 of reaction sequence 5.
7) Succinate <=> Succinyl-CoA. Reaction R00405 (SiH_0281, SiH_0282), as in step 7 of reaction sequence 5.
8) Succinyl-CoA <=> 2-Oxoglutarate. 2 Reduced ferredoxin + Succinyl-CoA + CO2 + 2 H+ <=> 2 Oxidized ferredoxin + 2-Oxoglutarate + CoA (R01197, EC 1.2.7.11, 1.2.7.3). Catalysed by 2-oxoglutarate/2-oxoacid ferredoxin oxidoreductase subunit alpha: SiH_2425; 2-oxoglutarate/2-oxoacid ferredoxin oxidoreductase subunit beta: SiH_2424.
9) 2-Oxoglutarate <=> Isocitrate. Isocitrate + NADP+ <=> 2-Oxoglutarate + CO2 + NADPH + H+ (R00267, EC 1.1.1.42). Catalysed by isocitrate dehydrogenase: SiH_2759.
10) Isocitrate <=> cis-Aconitate. Isocitrate <=> cis-Aconitate + H2O (R01900, EC 4.2.1.3). Catalysed by aconitate hydratase: SiH_1092.
11) cis-Aconitate <=> Citrate. Citrate <=> cis-Aconitate + H2O (R01325, EC 4.2.1.3). Catalysed by aconitate hydratase: SiH_1092.
12) Citrate <=> (3S)-Citryl-CoA. Reaction R01322. No gene is listed for this step.
13) (3S)-Citryl-CoA <=> Oxaloacetate + Acetyl-CoA. Reaction R00354. No gene is listed for this step.

[Reaction sequence 7]
1) D-Gluconic acid <=> 2-Dehydro-3-deoxy-D-gluconate. Reaction R01538 (SiH_2107, SiH_2603), as in step 1 of reaction sequence 2.
2) 2-Dehydro-3-deoxy-D-gluconate <=> 2-Dehydro-3-deoxy-6-phospho-D-gluconate. ATP + 2-Dehydro-3-deoxy-D-gluconate <=> ADP + 2-Dehydro-3-deoxy-6-phospho-D-gluconate (R01541, EC 2.7.1.178). Catalysed by 2-dehydro-3-deoxyglucono/galactono-kinase: SiH_2109.
3) 2-Dehydro-3-deoxy-6-phospho-D-gluconate <=> D-Glyceraldehyde 3-phosphate + Pyruvate (R05605, EC 4.1.2.55). Catalysed by 2-dehydro-3-deoxy-phosphogluconate/2-dehydro-3-deoxy-6-phosphogalactonate aldolase: SiH_2108.
4) D-Glyceraldehyde 3-phosphate <=> 3-Phospho-D-glyceroyl phosphate. D-Glyceraldehyde 3-phosphate + Orthophosphate + NAD+ <=> 3-Phospho-D-glyceroyl phosphate + NADH + H+ (R01061, EC 1.2.1.59). Catalysed by glyceraldehyde-3-phosphate dehydrogenase (NAD(P)+) (phosphorylating): SiH_1548. Alternatively: D-Glyceraldehyde 3-phosphate + Orthophosphate + NADP+ <=> 3-Phospho-D-glyceroyl phosphate + NADPH + H+ (R01063, EC 1.2.1.59). Catalysed by glyceraldehyde-3-phosphate dehydrogenase (NAD(P)+) (phosphorylating): SiH_1548.
5) 3-Phospho-D-glyceroyl phosphate <=> 3-Phospho-D-glycerate. ATP + 3-Phospho-D-glycerate <=> ADP + 3-Phospho-D-glyceroyl phosphate (R01512, EC 2.7.2.3). Catalysed by phosphoglycerate kinase: SiH_1547.

[Reaction sequence 8 (genes listed for only part of it)]
1) Glycine <=> L-Serine. 5,10-Methylenetetrahydrofolate + Glycine + H2O <=> Tetrahydrofolate + L-Serine (R00945, EC 2.1.2.1). Catalysed by glycine hydroxymethyltransferase: SiH_1550.
2) L-Serine <=> Hydroxypyruvate. Reaction R00588. No gene is listed for this step.
3) Hydroxypyruvate <=> D-Glycerate. Reaction R01388. No gene is listed for this step.
4) D-Glycerate <=> 2-Phospho-D-glycerate. D-Glycerate + ATP <=> 2-Phospho-D-glycerate + ADP (R08572, EC 2.7.1.165). Catalysed by glycerate 2-kinase: SiH_1407.
5) 2-Phospho-D-glycerate <=> Phosphoenolpyruvate. 2-Phospho-D-glycerate <=> Phosphoenolpyruvate + H2O (R00658, EC 4.2.1.11). Catalysed by enolase 1/2/3: SiH_1253.
6) Phosphoenolpyruvate <=> Oxaloacetate. Reaction R00345 (SiH_0069), as in step 1 of reaction sequence 4.
7) Oxaloacetate <=> (S)-Malate. Reaction R00342 (SiH_2685), as in step 2 of reaction sequence 4.
8) (S)-Malate <=> L-Malyl-CoA. Reaction R01256. No gene is listed for this step.
9) L-Malyl-CoA <=> Glyoxylate. Reaction R00473. No gene is listed for this step.
10) Glyoxylate <=> Glycine. Reaction R00588. No gene is listed for this step.

[Reaction sequence 9 (genes listed for only part of it)]
1) Oxaloacetate + Propanoyl-CoA <=> 2-Methylcitrate. Reaction R00931. No gene is listed for this step.
2) 2-Methylcitrate <=> 2-Methyl-trans-aconitate. Reaction R11263. No gene is listed for this step.
3) 2-Methyl-trans-aconitate <=> (Z)-But-2-ene-1,2,3-tricarboxylate. Reaction R11264. No gene is listed for this step.
- Alternative to steps 2-3: 2-Methylcitrate <=> (Z)-But-2-ene-1,2,3-tricarboxylate. 2-Methylcitrate <=> (Z)-But-2-ene-1,2,3-tricarboxylate + H2O (R04424, EC 4.2.1.79). Catalysed by 2-methylcitrate dehydratase: SiH_2684.
4) (Z)-But-2-ene-1,2,3-tricarboxylate <=> (2S,3R)-3-Hydroxybutane-1,2,3-tricarboxylate. (2S,3R)-3-Hydroxybutane-1,2,3-tricarboxylate <=> (Z)-But-2-ene-1,2,3-tricarboxylate + H2O (R04425, EC 4.2.1.99). Catalysed by aconitate hydratase A / 2-methylisocitrate dehydratase: SiH_1092.
5) (2S,3R)-3-Hydroxybutane-1,2,3-tricarboxylate <=> Succinate. (2S,3R)-3-Hydroxybutane-1,2,3-tricarboxylate <=> Pyruvate + Succinate (R00409, EC 4.1.3.30). Catalysed by isocitrate/methylisocitrate lyase: SiH_0491; methylisocitrate lyase: SiH_2683.
6) Succinate <=> Fumarate. Reaction R02164 (SiH_0159, SiH_0160, SiH_0161, SiH_0162), as in step 6 of reaction sequence 5.
7) Fumarate <=> (S)-Malate. Reaction R01082 (SiH_1107), as in step 5 of reaction sequence 5.
8) (S)-Malate <=> Oxaloacetate. Reaction R00342 (SiH_2685), as in step 2 of reaction sequence 4.

[Reaction sequence 10 (genes listed for only part of it)]
1) D-Fructose 6-phosphate + D-Glyceraldehyde 3-phosphate <=> D-Erythrose 4-phosphate + D-Xylulose 5-phosphate (R01067, EC 2.2.1.1). Catalysed by transketolase: SiH_1776, SiH_1778.
2) D-Erythrose 4-phosphate + D-Fructose 6-phosphate <=> Sedoheptulose 7-phosphate + D-Glyceraldehyde 3-phosphate. Reaction R08575. No gene is listed for this step.
3) Sedoheptulose 7-phosphate + D-Glyceraldehyde 3-phosphate <=> D-Ribose 5-phosphate + D-Xylulose 5-phosphate (R01641, EC 2.2.1.1). Catalysed by transketolase: SiH_1776, SiH_1778.
4) D-Xylulose 5-phosphate <=> D-Ribulose 5-phosphate. Reaction R01529. No gene is listed for this step.
5) D-Ribulose 5-phosphate <=> D-Ribose 5-phosphate. Reaction R01056 (SiH_1189), as in step 3 of reaction sequence 3.

[Further reactions]
- (R)-3-Hydroxybutanoyl-CoA <=> Crotonoyl-CoA. (R)-3-Hydroxybutanoyl-CoA <=> Crotonoyl-CoA + H2O (R03027, EC 4.2.1.55). Catalysed by 3-hydroxybutyryl-CoA dehydratase: SiH_1038.
- (2S)-Ethylmalonyl-CoA <=> (2R)-Ethylmalonyl-CoA (R09979, EC 5.1.99.1). Catalysed by methylmalonyl-CoA/ethylmalonyl-CoA epimerase: SiH_0222.
- Oxaloacetate + Acetyl-CoA <=> Citrate. Citrate + CoA <=> Acetyl-CoA + H2O + Oxaloacetate (R00351, EC 2.3.3.1). Catalysed by citrate synthase: SiH_2681.
- Isocitrate <=> Oxalosuccinate. Isocitrate + NADP+ <=> Oxalosuccinate + NADPH + H+ (R01899, EC 1.1.1.42). Catalysed by isocitrate dehydrogenase: SiH_2759.
- Oxalosuccinate <=> 2-Oxoglutarate. Oxalosuccinate <=> 2-Oxoglutarate + CO2 (R00268, EC 1.1.1.42). Catalysed by isocitrate dehydrogenase: SiH_2759.
- 2-Oxoglutarate <=> L-Glutamate. L-Glutamate + NADP+ + H2O <=> 2-Oxoglutarate + Ammonia + NADPH + H+ (R00248, EC 1.4.1.3). Catalysed by glutamate dehydrogenase (NAD(P)+): SiH_0598, SiH_0642.
- D-Glyceraldehyde 3-phosphate <=> Glycerone phosphate (R01015, EC 5.3.1.1). Catalysed by triosephosphate isomerase (TIM): SiH_2678.
- D-Glyceraldehyde 3-phosphate + Glycerone phosphate <=> D-Fructose 1,6-bisphosphate. D-Fructose 1,6-bisphosphate <=> Glycerone phosphate + D-Glyceraldehyde 3-phosphate (R01068, EC 4.1.2.13). Catalysed by fructose 1,6-bisphosphate aldolase/phosphatase: SiH_1791; fructose-bisphosphate aldolase, class I: SiH_2084.
- D-Fructose 1,6-bisphosphate <=> D-Fructose 6-phosphate. D-Fructose 1,6-bisphosphate + H2O <=> D-Fructose 6-phosphate + Orthophosphate (R00762, EC 3.1.3.11). Catalysed by fructose 1,6-bisphosphate aldolase/phosphatase: SiH_1791.
- D-Erythrose 4-phosphate + Glycerone phosphate <=> Sedoheptulose 1,7-bisphosphate. Sedoheptulose 1,7-bisphosphate <=> Glycerone phosphate + D-Erythrose 4-phosphate (R01829, EC 4.1.2.13). Catalysed by fructose-bisphosphate aldolase, class I: SiH_2084.
- D-Fructose 6-phosphate <=> alpha-D-Glucose 6-phosphate. alpha-D-Glucose 6-phosphate <=> D-Fructose 6-phosphate (R13199, EC 5.3.1.9). Catalysed by glucose/mannose-6-phosphate isomerase: SiH_0093.
- alpha-D-Glucose 6-phosphate <=> beta-D-Glucose 6-phosphate (R02739, EC 5.3.1.9). Catalysed by glucose/mannose-6-phosphate isomerase: SiH_0093.
- trans-Cinnamate <=> cis-3-(3-Carboxyethenyl)-3,5-cyclohexadiene-1,2-diol. trans-Cinnamate + Oxygen + NADH + H+ <=> cis-3-(3-Carboxyethenyl)-3,5-cyclohexadiene-1,2-diol + NAD+ (R06783, EC 1.14.12.19). Catalysed by 3-phenylpropionate/trans-cinnamate dioxygenase ferredoxin reductase component: SiH_0336, SiH_0424.
- Phenylacetic acid <=> Phenylacetyl-CoA. ATP + Phenylacetic acid + CoA <=> AMP + Diphosphate + Phenylacetyl-CoA (R02539, EC 6.2.1.30). Catalysed by phenylacetate-CoA ligase: SiH_2638.
- 5-Carboxy-2-pentenoyl-CoA <=> (3S)-3-Hydroxyadipyl-CoA. 5-Carboxy-2-pentenoyl-CoA + H2O <=> (3S)-3-Hydroxyadipyl-CoA (R06942, EC 4.2.1.17). Catalysed by enoyl-CoA hydratase: SiH_2641.
- 3-Oxoadipyl-CoA <=> Succinyl-CoA. Succinyl-CoA + Acetyl-CoA <=> CoA + 3-Oxoadipyl-CoA (R00829, EC 2.3.1.16). Catalysed by acetyl-CoA acyltransferase: SiH_0294.
- Coenzyme M 7-mercaptoheptanoylthreonine-phosphate heterodisulfide <=> Coenzyme B + Coenzyme M. Coenzyme B + Coenzyme M + 2 Oxidized ferredoxin <=> Coenzyme M 7-mercaptoheptanoylthreonine-phosphate heterodisulfide + 2 Reduced ferredoxin + 2 H+ (R11931, EC 1.8.7.3). Catalysed by heterodisulfide reductase subunit A2: SiH_1060; heterodisulfide reductase subunit B2: SiH_1057, SiH_1061; heterodisulfide reductase subunit C2: SiH_1058, SiH_1062.
- Coenzyme M 7-mercaptoheptanoylthreonine-phosphate heterodisulfide <=> Coenzyme B + Coenzyme M. Coenzyme B + Coenzyme M + 2 Coenzyme F420 + 2 Reduced ferredoxin + 2 H+ <=> Coenzyme M 7-mercaptoheptanoylthreonine-phosphate heterodisulfide + 2 Reduced coenzyme F420 + 2 Oxidized ferredoxin (R11928, EC 1.8.98.4). Catalysed by heterodisulfide reductase subunit A2: SiH_1060; heterodisulfide reductase subunit B2: SiH_1057, SiH_1061; heterodisulfide reductase subunit C2: SiH_1058, SiH_1062.
- Coenzyme M 7-mercaptoheptanoylthreonine-phosphate heterodisulfide <=> Coenzyme B + Coenzyme M. Coenzyme B + Coenzyme M + 2 Reduced ferredoxin + 2 H+ <=> Coenzyme M 7-mercaptoheptanoylthreonine-phosphate heterodisulfide + 2 Oxidized ferredoxin + 2 Hydrogen (R11943, EC 1.8.98.5). Catalysed by heterodisulfide reductase subunit A2: SiH_1060; heterodisulfide reductase subunit B2: SiH_1057, SiH_1061; heterodisulfide reductase subunit C2: SiH_1058, SiH_1062.
- Coenzyme M 7-mercaptoheptanoylthreonine-phosphate heterodisulfide <=> Coenzyme B + Coenzyme M. Coenzyme B + Coenzyme M + 2 Reduced ferredoxin + 2 CO2 + 2 H+ <=> Coenzyme M 7-mercaptoheptanoylthreonine-phosphate heterodisulfide + 2 Oxidized ferredoxin + 2 Formate (R11944, EC 1.8.98.6). Catalysed by heterodisulfide reductase subunit A2: SiH_1060; heterodisulfide reductase subunit B2: SiH_1057, SiH_1061; heterodisulfide reductase subunit C2: SiH_1058, SiH_1062.
- Acetate <=> Acetyl-CoA. ATP + Acetate + CoA <=> AMP + Diphosphate + Acetyl-CoA (R00235, EC 6.2.1.1). Catalysed by acetyl-CoA synthetase: SiH_0033, SiH_0496, SiH_0576, SiH_0614, SiH_0624, SiH_0646, SiH_0727, SiH_2388.
- (2R)-3-Sulfolactate <=> 3-Sulfopyruvate. (2R)-3-Sulfolactate + NAD+ <=> 3-Sulfopyruvate + NADH + H+ (R07136, EC 1.1.1.37). Catalysed by malate dehydrogenase: SiH_2685.
- L-Aspartate <=> 4-Phospho-L-aspartate. ATP + L-Aspartate <=> ADP + 4-Phospho-L-aspartate (R00480, EC 2.7.2.4). Catalysed by aspartate kinase: SiH_1286.
- 4-Phospho-L-aspartate <=> L-Aspartate 4-semialdehyde. L-Aspartate 4-semialdehyde + Orthophosphate + NADP+ <=> 4-Phospho-L-aspartate + NADPH + H+ (R02291, EC 1.2.1.11). Catalysed by aspartate-semialdehyde dehydrogenase: SiH_1287.
- Sulfate <=> Adenylyl sulfate. ATP + Sulfate <=> Diphosphate + Adenylyl sulfate (R00529, EC 2.7.7.4). Catalysed by sulfate adenylyltransferase: SiH_2360.
- 3'-Phosphoadenylyl sulfate <=> Sulfite. Thioredoxin + 3'-Phosphoadenylyl sulfate <=> Thioredoxin disulfide + Sulfite + Adenosine 3',5'-bisphosphate (R02021, EC 1.8.4.8). Catalysed by phosphoadenosine phosphosulfate reductase: SiH_2361.
- 2-Oxo-2,3-dihydrofuran-5-acetate <=> 3-Oxoadipate. 2-Oxo-2,3-dihydrofuran-5-acetate + H2O <=> 3-Oxoadipate (R02991, EC 3.1.1.24). Catalysed by 3-oxoadipate enol-lactonase: SiH_1968.

The pathway described above: Microbial metabolism in diverse environments - Saccharolobus islandicus HVE10/4
KEGG pathway sih01120
Class: Pathway map
